One subsystem of AGORA2 Cutibacterium acnes HL083PA1, a genome-scale metabolic model of Cutibacterium acnes HL083PA1, version 2.01: 117 reactions and 10 genes.

1. 2-methylpropionyl-ACPmalonyl-[acyl-carrier-protein] C-acyltransferase (decarboxylating), EC 2.3.1.41
   2-methylpropionyl-ACP,isobutyryl-ACP + H+ + Malonyl-[acyl-carrier protein] => 4-methyl-3-oxo-pentanoyl-ACP + acyl carrier protein + CO2  (cytosol)
   Genes: HMPREF9585_RS01965 and HMPREF9585_RS01955

2. 4-methyl-3-oxo-pentanoyl-ACPNADP+ oxidoreductase, EC 1.1.1.100
   4-methyl-3-oxo-pentanoyl-ACP + H+ + NADPH <=> 4-methyl-3-hydroxy-pentanoyl-ACP + NADP+  (cytosol)
   Genes: HMPREF9585_RS09420 or HMPREF9585_RS08820 or HMPREF9585_RS03670

3. 3-methylbutanoyl-ACPmalonyl-[acyl-carrier-protein] C-acyltransferase (decarboxylating), EC 2.3.1.41
   3-methylbutanoyl-ACP,isovaleryl-ACP + H+ + Malonyl-[acyl-carrier protein] => 5-methyl-3-oxo-hexanoyl-ACP + acyl carrier protein + CO2  (cytosol)
   Genes: HMPREF9585_RS01965 and HMPREF9585_RS01955

4. 5-methyl-3-oxo-hexanoyl-ACPNADP+ oxidoreductase, EC 1.1.1.100
   5-methyl-3-oxo-hexanoyl-ACP + H+ + NADPH <=> 5-methyl-3-hydroxy-hexanoyl-ACP + NADP+  (cytosol)
   Genes: HMPREF9585_RS08820 or HMPREF9585_RS09420 or HMPREF9585_RS03670

5. 5-methyl-3-hydroxy-hexanoyl-ACP hydro-lyase, EC 4.2.1.59
   5-methyl-3-hydroxy-hexanoyl-ACP => 5-methyl-trans-hex-2-enoyl-ACP + H2O  (cytosol)

6. 5-methyl-trans-hex-2-enoyl-ACPNAD+ oxidoreductase (A-specific), EC 1.3.1.9
   5-methyl-trans-hex-2-enoyl-ACP + H+ + NADH => 5-methyl-hexanoyl-ACP + NAD+  (cytosol)
   Genes: HMPREF9585_RS08815

7. 5-methyl-hexanoyl-ACPmalonyl-[acyl-carrier-protein] C-acyltransferase (decarboxylating), EC 2.3.1.41
   5-methyl-hexanoyl-ACP + H+ + Malonyl-[acyl-carrier protein] => 7-methyl-3-oxo-octanoyl-ACP + acyl carrier protein + CO2  (cytosol)
   Genes: HMPREF9585_RS01955 and HMPREF9585_RS01965

8. 7-methyl-3-oxo-octanoyl-ACPNADP+ oxidoreductase, EC 1.1.1.100
   7-methyl-3-oxo-octanoyl-ACP + H+ + NADPH <=> 7-methyl-3-hydroxy-octanoyl-ACP + NADP+  (cytosol)
   Genes: HMPREF9585_RS03670 or HMPREF9585_RS08820 or HMPREF9585_RS09420

9. 7-methyl-3-hydroxy-octanoyl-ACP hydro-lyase, EC 4.2.1.59
   7-methyl-3-hydroxy-octanoyl-ACP => 7-methyl-trans-oct-2-enoyl-ACP + H2O  (cytosol)

10. 7-methyl-trans-oct-2-enoyl-ACPNAD+ oxidoreductase (A-specific), EC 1.3.1.9
   7-methyl-trans-oct-2-enoyl-ACP + H+ + NADH => 7-methyl-octanoyl-ACP + NAD+  (cytosol)
   Genes: HMPREF9585_RS08815

11. 7-methyl-octanoyl-ACPmalonyl-[acyl-carrier-protein] C-acyltransferase (decarboxylating), EC 2.3.1.41
   7-methyl-octanoyl-ACP + H+ + Malonyl-[acyl-carrier protein] => 9-methyl-3-oxo-decanoyl-ACP + acyl carrier protein + CO2  (cytosol)
   Genes: HMPREF9585_RS01965 and HMPREF9585_RS01955

12. 9-methyl-3-oxo-decanoyl-ACPNADP+ oxidoreductase, EC 1.1.1.100
   9-methyl-3-oxo-decanoyl-ACP + H+ + NADPH <=> 9-methyl-3-hydroxy-decanoyl-ACP + NADP+  (cytosol)
   Genes: HMPREF9585_RS03670 or HMPREF9585_RS08820 or HMPREF9585_RS09420

13. 9-methyl-3-hydroxy-decanoyl-ACP hydro-lyase, EC 4.2.1.59
   9-methyl-3-hydroxy-decanoyl-ACP => 9-methyl-trans-dec-2-enoyl-ACP + H2O  (cytosol)

14. 9-methyl-trans-dec-2-enoyl-ACPNAD+ oxidoreductase (A-specific), EC 1.3.1.9
   9-methyl-trans-dec-2-enoyl-ACP + H+ + NADH => 9-methyl-decanoyl-ACP + NAD+  (cytosol)
   Genes: HMPREF9585_RS08815

15. 9-methyl-decanoyl-ACPmalonyl-[acyl-carrier-protein] C-acyltransferase (decarboxylating), EC 2.3.1.41
   9-methyl-decanoyl-ACP + H+ + Malonyl-[acyl-carrier protein] => 11-methyl-3-oxo-dodecanoyl-ACP + acyl carrier protein + CO2  (cytosol)
   Genes: HMPREF9585_RS01965 and HMPREF9585_RS01955

16. 11-methyl-3-oxo-dodecanoyl-ACPNADP+ oxidoreductase, EC 1.1.1.100
   11-methyl-3-oxo-dodecanoyl-ACP + H+ + NADPH <=> 11-methyl-3-hydroxy-dodecanoyl-ACP + NADP+  (cytosol)
   Genes: HMPREF9585_RS03670 or HMPREF9585_RS09420 or HMPREF9585_RS08820

17. 11-methyl-3-hydroxy-dodecanoyl-ACP hydro-lyase, EC 4.2.1.59
   11-methyl-3-hydroxy-dodecanoyl-ACP => 11-methyl-trans-dodec-2-enoyl-ACP + H2O  (cytosol)

18. 11-methyl-trans-dodec-2-enoyl-ACPNAD+ oxidoreductase (A-specific), EC 1.3.1.9
   11-methyl-trans-dodec-2-enoyl-ACP + H+ + NADH => 11-methyl-dodecanoyl-ACP + NAD+  (cytosol)
   Genes: HMPREF9585_RS08815

19. 11-methyl-dodecanoyl-ACPmalonyl-[acyl-carrier-protein] C-acyltransferase (decarboxylating), EC 2.3.1.41
   11-methyl-dodecanoyl-ACP + H+ + Malonyl-[acyl-carrier protein] => 13-methyl-3-oxo-tetra-decanoyl-ACP + acyl carrier protein + CO2  (cytosol)
   Genes: HMPREF9585_RS01955 and HMPREF9585_RS01965

20. 13-methyl-3-oxo-tetra-decanoyl-ACPNADP+ oxidoreductase, EC 1.1.1.100
   13-methyl-3-oxo-tetra-decanoyl-ACP + H+ + NADPH <=> 13-methyl-3-hydroxy-tetra-decanoyl-ACP + NADP+  (cytosol)
   Genes: HMPREF9585_RS03670 or HMPREF9585_RS09420 or HMPREF9585_RS08820

21. 13-methyl-3-hydroxy-tetra-decanoyl-ACP hydro-lyase, EC 4.2.1.59
   13-methyl-3-hydroxy-tetra-decanoyl-ACP => 13-methyl-trans-tetra-dec-2-enoyl-ACP + H2O  (cytosol)

22. 13-methyl-trans-tetra-dec-2-enoyl-ACPNAD+ oxidoreductase (A-specific), EC 1.3.1.9
   13-methyl-trans-tetra-dec-2-enoyl-ACP + H+ + NADH => 13-methyl-tetra-decanoyl-ACP + NAD+  (cytosol)
   Genes: HMPREF9585_RS08815

23. 13-methyl-tetra-decanoyl-ACPmalonyl-[acyl-carrier-protein] C-acyltransferase (decarboxylating), EC 2.3.1.41
   13-methyl-tetra-decanoyl-ACP + H+ + Malonyl-[acyl-carrier protein] => 15-methyl-3-oxo-hexa-decanoyl-ACP + acyl carrier protein + CO2  (cytosol)
   Genes: HMPREF9585_RS01955 and HMPREF9585_RS01965

24. 15-methyl-3-oxo-hexa-decanoyl-ACPNADP+ oxidoreductase, EC 1.1.1.100
   15-methyl-3-oxo-hexa-decanoyl-ACP + H+ + NADPH <=> 15-methyl-3-hydroxy-hexa-decanoyl-ACP + NADP+  (cytosol)
   Genes: HMPREF9585_RS03670 or HMPREF9585_RS09420 or HMPREF9585_RS08820

25. 15-methyl-3-hydroxy-hexa-decanoyl-ACP hydro-lyase, EC 4.2.1.59
   15-methyl-3-hydroxy-hexa-decanoyl-ACP => 15-methyl-trans-hexa-dec-2-enoyl-ACP + H2O  (cytosol)

26. 15-methyl-trans-hexa-dec-2-enoyl-ACPNAD+ oxidoreductase (A-specific), EC 1.3.1.9
   15-methyl-trans-hexa-dec-2-enoyl-ACP + H+ + NADH => 15-methyl-hexa-decanoyl-ACP + NAD+  (cytosol)
   Genes: HMPREF9585_RS08815

27. 4-methyl-3-oxo-hexanoyl-ACPmalonyl-[acyl-carrier-protein] C-acyltransferase (decarboxylating), EC 2.3.1.41
   2-methylbutanoyl-ACP,2-methylbutyryl-ACP + H+ + Malonyl-[acyl-carrier protein] => 4-methyl-3-oxo-hexanoyl-ACP + acyl carrier protein + CO2  (cytosol)
   Genes: HMPREF9585_RS01965 and HMPREF9585_RS01955

28. 4-methyl-3-oxo-hexanoyl-ACPNADP+ oxidoreductase, EC 1.1.1.100
   4-methyl-3-oxo-hexanoyl-ACP + H+ + NADPH <=> 4-methyl-3-hydroxy-hexanoyl-ACP + NADP+  (cytosol)
   Genes: HMPREF9585_RS03670 or HMPREF9585_RS09420 or HMPREF9585_RS08820

29. 4-methyl-3-hydroxy-hexanoyl-ACP hydro-lyase, EC 4.2.1.59
   4-methyl-3-hydroxy-hexanoyl-ACP => 4-methyl-trans-hex-2-enoyl-ACP + H2O  (cytosol)

30. 4-methyl-trans-hex-2-enoyl-ACPNAD+ oxidoreductase (A-specific), EC 1.3.1.9
   4-methyl-trans-hex-2-enoyl-ACP + H+ + NADH => 4-methyl-hexanoyl-ACP + NAD+  (cytosol)
   Genes: HMPREF9585_RS08815

31. 4-methyl-hexanoyl-ACPmalonyl-[acyl-carrier-protein] C-acyltransferase (decarboxylating), EC 2.3.1.41
   4-methyl-hexanoyl-ACP + H+ + Malonyl-[acyl-carrier protein] => 6-methyl-3-oxo-octanoyl-ACP + acyl carrier protein + CO2  (cytosol)
   Genes: HMPREF9585_RS01965 and HMPREF9585_RS01955

32. 6-methyl-3-oxo-octanoyl-ACPNADP+ oxidoreductase, EC 1.1.1.100
   6-methyl-3-oxo-octanoyl-ACP + H+ + NADPH <=> 6-methyl-3-hydroxy-octanoyl-ACP + NADP+  (cytosol)
   Genes: HMPREF9585_RS09420 or HMPREF9585_RS08820 or HMPREF9585_RS03670

33. 6-methyl-3-hydroxy-octanoyl-ACP hydro-lyase, EC 4.2.1.59
   6-methyl-3-hydroxy-octanoyl-ACP => 6-methyl-trans-oct-2-enoyl-ACP + H2O  (cytosol)

34. 6-methyl-trans-oct-2-enoyl-ACPNAD+ oxidoreductase (A-specific), EC 1.3.1.9
   6-methyl-trans-oct-2-enoyl-ACP + H+ + NADH => 6-methyl-octanoyl-ACP + NAD+  (cytosol)
   Genes: HMPREF9585_RS08815

35. 6-methyl-octanoyl-ACPmalonyl-[acyl-carrier-protein] C-acyltransferase (decarboxylating), EC 2.3.1.41
   6-methyl-octanoyl-ACP + H+ + Malonyl-[acyl-carrier protein] => 8-methyl-3-oxo-decanoyl-ACP + acyl carrier protein + CO2  (cytosol)
   Genes: HMPREF9585_RS01965 and HMPREF9585_RS01955

36. 8-methyl-3-oxo-decanoyl-ACPNADP+ oxidoreductase, EC 1.1.1.100
   8-methyl-3-oxo-decanoyl-ACP + H+ + NADPH <=> 8-methyl-3-hydroxy-decanoyl-ACP + NADP+  (cytosol)
   Genes: HMPREF9585_RS09420 or HMPREF9585_RS08820 or HMPREF9585_RS03670

37. 8-methyl-3-hydroxy-decanoyl-ACP hydro-lyase, EC 4.2.1.59
   8-methyl-3-hydroxy-decanoyl-ACP => 8-methyl-trans-dec-2-enoyl-ACP + H2O  (cytosol)

38. 8-methyl-trans-dec-2-enoyl-ACPNAD+ oxidoreductase (A-specific), EC 1.3.1.9
   8-methyl-trans-dec-2-enoyl-ACP + H+ + NADH => 8-methyl-decanoyl-ACP + NAD+  (cytosol)
   Genes: HMPREF9585_RS08815

39. 8-methyl-decanoyl-ACPmalonyl-[acyl-carrier-protein] C-acyltransferase (decarboxylating), EC 2.3.1.41
   8-methyl-decanoyl-ACP + H+ + Malonyl-[acyl-carrier protein] => 10-methyl-3-oxo-dodecanoyl-ACP + acyl carrier protein + CO2  (cytosol)
   Genes: HMPREF9585_RS01965 and HMPREF9585_RS01955

40. 10-methyl-3-oxo-dodecanoyl-ACPNADP+ oxidoreductase, EC 1.1.1.100
   10-methyl-3-oxo-dodecanoyl-ACP + H+ + NADPH <=> 10-methyl-3-hydroxy-dodecanoyl-ACP + NADP+  (cytosol)
   Genes: HMPREF9585_RS09420 or HMPREF9585_RS08820 or HMPREF9585_RS03670

41. 10-methyl-3-hydroxy-dodecanoyl-ACP hydro-lyase, EC 4.2.1.59
   10-methyl-3-hydroxy-dodecanoyl-ACP => 10-methyl-trans-dodec-2-enoyl-ACP + H2O  (cytosol)

42. 10-methyl-trans-dodec-2-enoyl-ACPNAD+ oxidoreductase (A-specific), EC 1.3.1.9
   10-methyl-trans-dodec-2-enoyl-ACP + H+ + NADH => 10-methyl-dodecanoyl-ACP + NAD+  (cytosol)
   Genes: HMPREF9585_RS08815

43. 10-methyl-dodecanoyl-ACPmalonyl-[acyl-carrier-protein] C-acyltransferase (decarboxylating), EC 2.3.1.41
   10-methyl-dodecanoyl-ACP + H+ + Malonyl-[acyl-carrier protein] => 12-methyl-3-oxo-tetra-decanoyl-ACP + acyl carrier protein + CO2  (cytosol)
   Genes: HMPREF9585_RS01955 and HMPREF9585_RS01965

44. 12-methyl-3-oxo-tetra-decanoyl-ACPNADP+ oxidoreductase, EC 1.1.1.100
   12-methyl-3-oxo-tetra-decanoyl-ACP + H+ + NADPH <=> 12-methyl-3-hydroxy-tetra-decanoyl-ACP + NADP+  (cytosol)
   Genes: HMPREF9585_RS08820 or HMPREF9585_RS09420 or HMPREF9585_RS03670

45. 12-methyl-3-hydroxy-tetra-decanoyl-ACP hydro-lyase, EC 4.2.1.59
   12-methyl-3-hydroxy-tetra-decanoyl-ACP => 12-methyl-trans-tetra-dec-2-enoyl-ACP + H2O  (cytosol)

46. 12-methyl-trans-tetra-dec-2-enoyl-ACPNAD+ oxidoreductase (A-specific), EC 1.3.1.9
   12-methyl-trans-tetra-dec-2-enoyl-ACP + H+ + NADH => 12-methyl-tetra-decanoyl-ACP + NAD+  (cytosol)
   Genes: HMPREF9585_RS08815

47. 12-methyl-tetra-decanoyl-ACPmalonyl-[acyl-carrier-protein] C-acyltransferase (decarboxylating), EC 2.3.1.41
   12-methyl-tetra-decanoyl-ACP + H+ + Malonyl-[acyl-carrier protein] => 14-methyl-3-oxo-hexa-decanoyl-ACP + acyl carrier protein + CO2  (cytosol)
   Genes: HMPREF9585_RS01955 and HMPREF9585_RS01965

48. 14-methyl-3-oxo-hexa-decanoyl-ACPNADP+ oxidoreductase, EC 1.1.1.100
   14-methyl-3-oxo-hexa-decanoyl-ACP + H+ + NADPH <=> 14-methyl-3-hydroxy-hexa-decanoyl-ACP + NADP+  (cytosol)
   Genes: HMPREF9585_RS09420 or HMPREF9585_RS08820 or HMPREF9585_RS03670

49. 14-methyl-3-hydroxy-hexa-decanoyl-ACP hydro-lyase, EC 4.2.1.59
   14-methyl-3-hydroxy-hexa-decanoyl-ACP => 14-methyl-trans-hexa-dec-2-enoyl-ACP + H2O  (cytosol)

50. 14-methyl-trans-hexa-dec-2-enoyl-ACPNAD+ oxidoreductase (A-specific), EC 1.3.1.9
   14-methyl-trans-hexa-dec-2-enoyl-ACP + H+ + NADH => 14-methyl-hexa-decanoyl-ACP + NAD+  (cytosol)
   Genes: HMPREF9585_RS08815

51. 10-methyl-trans-undec-2-enoyl-ACPNAD+ oxidoreductase (A-specific), EC 1.3.1.9
   10-methyl-trans-undec-2-enoyl-ACP + H+ + NADH => 10-methyl-undecanoyl-ACP + NAD+  (cytosol)
   Genes: HMPREF9585_RS08815

52. 10-methyl-undecanoyl-ACPmalonyl-[acyl-carrier-protein] C-acyltransferase (decarboxylating), EC 2.3.1.41
   10-methyl-undecanoyl-ACP + H+ + Malonyl-[acyl-carrier protein] => 12-methyl-3-oxo-tridecanoyl-ACP + acyl carrier protein + CO2  (cytosol)
   Genes: HMPREF9585_RS01965 and HMPREF9585_RS01955

53. 12-methyl-3-oxo-tridecanoyl-ACPNADP+ oxidoreductase, EC 1.1.1.100
   12-methyl-3-oxo-tridecanoyl-ACP + H+ + NADPH <=> 12-methyl-3-hydroxy-tridecanoyl-ACP + NADP+  (cytosol)
   Genes: HMPREF9585_RS03670 or HMPREF9585_RS08820 or HMPREF9585_RS09420

54. 12-methyl-trans-tridec-2-enoyl-ACPNAD+ oxidoreductase (A-specific), EC 1.3.1.9
   12-methyl-trans-tridec-2-enoyl-ACP + H+ + NADH => 12-methyl-tridecanoyl-ACP + NAD+  (cytosol)
   Genes: HMPREF9585_RS08815

55. 12-methyl-tridecanoyl-ACPmalonyl-[acyl-carrier-protein] C-acyltransferase (decarboxylating), EC 2.3.1.41
   12-methyl-tridecanoyl-ACP + H+ + Malonyl-[acyl-carrier protein] => 14-methyl-3-oxo-pentadecanoyl-ACP + acyl carrier protein + CO2  (cytosol)
   Genes: HMPREF9585_RS01965 and HMPREF9585_RS01955

56. 14-methyl-3-oxo-pentadecanoyl-ACPNADP+ oxidoreductase, EC 1.1.1.100
   14-methyl-3-oxo-pentadecanoyl-ACP + H+ + NADPH <=> 14-methyl-3-hydroxy-pentadecanoyl-ACP + NADP+  (cytosol)
   Genes: HMPREF9585_RS03670 or HMPREF9585_RS09420 or HMPREF9585_RS08820

57. 14-methyl-trans-pentadec-2-enoyl-ACPNAD+ oxidoreductase (A-specific), EC 1.3.1.9
   14-methyl-trans-pentadec-2-enoyl-ACP + H+ + NADH => 14-methyl-pentadecanoyl-ACP + NAD+  (cytosol)
   Genes: HMPREF9585_RS08815

58. 4-methyl-trans-pent-2-enoyl-ACPNAD+ oxidoreductase (A-specific), EC 1.3.1.9
   4-methyl-trans-pent-2-enoyl-ACP + H+ + NADH => 4-methyl-pentanoyl-ACP + NAD+  (cytosol)
   Genes: HMPREF9585_RS08815

59. 4-methyl-pentanoyl-ACPmalonyl-[acyl-carrier-protein] C-acyltransferase (decarboxylating), EC 2.3.1.41
   4-methyl-pentanoyl-ACP + H+ + Malonyl-[acyl-carrier protein] => 6-methyl-3-oxo-heptanoyl-ACP + acyl carrier protein + CO2  (cytosol)
   Genes: HMPREF9585_RS01965 and HMPREF9585_RS01955

60. 6-methyl-3-oxo-heptanoyl-ACPNADP+ oxidoreductase, EC 1.1.1.100
   6-methyl-3-oxo-heptanoyl-ACP + H+ + NADPH <=> 6-methyl-3-hydroxy-heptanoyl-ACP + NADP+  (cytosol)
   Genes: HMPREF9585_RS08820 or HMPREF9585_RS09420 or HMPREF9585_RS03670

61. 6-methyl-trans-hept-2-enoyl-ACPNAD+ oxidoreductase (A-specific), EC 1.3.1.9
   6-methyl-trans-hept-2-enoyl-ACP + H+ + NADH => 6-methyl-heptanoyl-ACP + NAD+  (cytosol)
   Genes: HMPREF9585_RS08815

62. 6-methyl-heptanoyl-ACPmalonyl-[acyl-carrier-protein] C-acyltransferase (decarboxylating), EC 2.3.1.41
   6-methyl-heptanoyl-ACP + H+ + Malonyl-[acyl-carrier protein] => 8-methyl-3-oxo-nonanoyl-ACP + acyl carrier protein + CO2  (cytosol)
   Genes: HMPREF9585_RS01955 and HMPREF9585_RS01965

63. 8-methyl-3-oxo-nonanoyl-ACPNADP+ oxidoreductase, EC 1.1.1.100
   8-methyl-3-oxo-nonanoyl-ACP + H+ + NADPH <=> 8-methyl-3-hydroxy-nonanoyl-ACP + NADP+  (cytosol)
   Genes: HMPREF9585_RS03670 or HMPREF9585_RS09420 or HMPREF9585_RS08820

64. 8-methyl-trans-non-2-enoyl-ACPNAD+ oxidoreductase (A-specific), EC 1.3.1.9
   8-methyl-trans-non-2-enoyl-ACP + H+ + NADH => 8-methyl-nonanoyl-ACP + NAD+  (cytosol)
   Genes: HMPREF9585_RS08815

65. 8-methyl-nonanoyl-ACPmalonyl-[acyl-carrier-protein] C-acyltransferase (decarboxylating), EC 2.3.1.41
   8-methyl-nonanoyl-ACP + H+ + Malonyl-[acyl-carrier protein] => 10-methyl-3-oxo-undecanoyl-ACP + acyl carrier protein + CO2  (cytosol)
   Genes: HMPREF9585_RS01955 and HMPREF9585_RS01965

66. 10-methyl-3-oxo-undecanoyl-ACPNADP+ oxidoreductase, EC 1.1.1.100
   10-methyl-3-oxo-undecanoyl-ACP + H+ + NADPH <=> 10-methyl-3-hydroxy-undecanoyl-ACP + NADP+  (cytosol)
   Genes: HMPREF9585_RS03670 or HMPREF9585_RS08820 or HMPREF9585_RS09420

67. 3-hydroxyacyl-CoA dehydratase (3-hydroxybutanoyl-CoA), EC 4.2.1.17
   (S)-3-hydroxybutanoyl-CoA(4-) <=> crotonoyl-CoA(4-) + H2O  (cytosol)
   Genes: WP_002515985.1

68. 3-hydroxyacyl-CoA dehydratase (3-hydroxyisobutyryl-CoA), EC 4.2.1.17
   2-Methylprop-2-enoyl-CoA + H2O => (S)-3-Hydroxyisobutyryl-CoA  (cytosol)
   Genes: WP_002515985.1

69. 3-hydroxyacyl-CoA dehydratase (3-hydroxyoctanoyl-CoA), EC 4.2.1.17
   (S)-3-Hydroxyoctanoyl-CoA <=> H2O + trans-Oct-2-enoyl-CoA  (cytosol)
   Genes: WP_002515985.1

70. 3-hydroxyacyl-CoA dehydratase (3-hydroxydecanoyl-CoA), EC 4.2.1.17
   (S)-3-Hydroxydecanoyl-CoA <=> trans-Dec-2-enoyl-CoA + H2O  (cytosol)
   Genes: WP_002515985.1

71. 3-hydroxyacyl-CoA dehydratase (3-hydroxydodecanoyl-CoA), EC 4.2.1.17
   (S)-3-Hydroxydodecanoyl-CoA <=> trans-Dodec-2-enoyl-CoA + H2O  (cytosol)
   Genes: WP_002515985.1

72. 3-hydroxyacyl-CoA dehydratase (3-hydroxytetradecanoyl-CoA), EC 4.2.1.17
   (S)-3-Hydroxytetradecanoyl-CoA <=> H2O + trans-Tetradec-2-enoyl-CoA  (cytosol)
   Genes: WP_002515985.1

73. 3-hydroxyacyl-CoA dehydratase (3-hydroxyhexadecanoyl-CoA), EC 4.2.1.17
   (S)-3-Hydroxyhexadecanoyl-CoA <=> H2O + trans-Hexadec-2-enoyl-CoA  (cytosol)
   Genes: WP_002515985.1

74. 2-Methylprop-2-enoyl-CoA (2-Methylbut-2-enoyl-CoA), EC 4.2.1.17
   2-methylcrotonoyl-CoA(4-) + H2O <=> (2S,3S)-3-hydroxy-2-methylbutanoyl-CoA(4-)  (cytosol)
   Genes: WP_002515985.1

75. Fatty-Acid- Coenzyme A Ligase (Tetradecanoate), EC 6.2.1.3
   ATP + CoA + tetradecanoate (n-C14:0) => AMP + Diphosphate + Tetradecanoyl-CoA (n-C14:0CoA)  (cytosol)
   Genes: HMPREF9585_RS03250 or HMPREF9585_RS10670 or HMPREF9585_RS09155

76. C160 Fatty Acid Activation, EC 6.2.1.3
   ATP + CoA + Hexadecanoate (n-C16:0) => AMP + Palmitoyl-CoA (n-C16:0CoA) + Diphosphate  (cytosol)
   Genes: HMPREF9585_RS03250 or HMPREF9585_RS10670 or HMPREF9585_RS09155

77. Fatty-Acid- Coenzyme A Ligase (Hexadecenoate)
   ATP + CoA + Hexadecenoate (n-C16:1) <=> AMP + Hexadecenoyl-CoA (n-C16:1CoA) + Diphosphate  (cytosol)
   Genes: HMPREF9585_RS03250 or HMPREF9585_RS10670 or HMPREF9585_RS09155

78. C180 Fatty Acid Activation, EC 6.2.1.3
   ATP + CoA + octadecanoate (n-C18:0) => AMP + Diphosphate + Stearoyl-CoA (n-C18:0CoA)  (cytosol)
   Genes: HMPREF9585_RS10670 or HMPREF9585_RS09155 or HMPREF9585_RS03250

79. C181 Fatty Acid Activation, EC 6.2.1.3
   ATP + CoA + octadecenoate (n-C18:1) => AMP + Octadecenoyl-CoA (n-C18:1CoA) + Diphosphate  (cytosol)
   Genes: HMPREF9585_RS10670 or HMPREF9585_RS09155 or HMPREF9585_RS03250

80. fatty-acid--CoA ligase (ANTEISO15), EC 6.2.1.3
   ATP + CoA + Fatty acid (Anteiso-C15:0) <=> fa4coa,Anteiso-C15:0 CoA Anteisopentadecanoyl-CoA + AMP + Diphosphate  (cytosol)
   Genes: HMPREF9585_RS03250 or HMPREF9585_RS09155 or HMPREF9585_RS10670

81. fatty-acid--CoA ligase (ANTEISO17), EC 6.2.1.3
   ATP + CoA + Fatty acid (Anteiso-C17:0) <=> fa12coa,Anteiso-C17:0 CoA Anteisoheptadecanoyl-CoA + AMP + Diphosphate  (cytosol)
   Genes: HMPREF9585_RS09155 or HMPREF9585_RS10670 or HMPREF9585_RS03250

82. fatty-acid--CoA ligase (ISO14), EC 6.2.1.3
   ATP + CoA + Fatty acid (Iso-C14:0) <=> AMP + fa1coa,Iso-C14:0 CoA Isotetradecanoyl-CoA + Diphosphate  (cytosol)
   Genes: HMPREF9585_RS03250 or HMPREF9585_RS09155 or HMPREF9585_RS10670

83. fatty-acid--CoA ligase (ISO15), EC 6.2.1.3
   ATP + CoA + Fatty acid (Iso-C15:0) <=> AMP + fa3coa,Iso-C15:0 CoA Isopentadecanoyl-CoA + Diphosphate  (cytosol)
   Genes: HMPREF9585_RS09155 or HMPREF9585_RS10670 or HMPREF9585_RS03250

84. fatty-acid--CoA ligase (ISO16), EC 6.2.1.3
   ATP + CoA + Fatty acid (iso-C16:0) <=> AMP + fa6coa,Iso-C16:0 CoA Isohexadecanoyl-CoA + Diphosphate  (cytosol)
   Genes: HMPREF9585_RS03250 or HMPREF9585_RS10670 or HMPREF9585_RS09155

85. fatty-acid--CoA ligase (ISO17), EC 6.2.1.3
   ATP + CoA + Fatty acid (Iso-C17:0) <=> AMP + fa11coa, Iso-C17:0 CoA Isoheptadecanoyl-CoA + Diphosphate  (cytosol)
   Genes: HMPREF9585_RS03250 or HMPREF9585_RS10670 or HMPREF9585_RS09155

86. beta-ketoacyl-ACP synthase, EC 2.3.1.41
   Acetyl-ACP + H+ + Malonyl-[acyl-carrier protein] => acyl carrier protein + Acetoacetyl-ACP + CO2  (cytosol)
   Genes: HMPREF9585_RS01955 and HMPREF9585_RS01965

87. 3-oxoacyl-[acyl-carrier-protein] reductase (n-C4:0), EC 1.1.1.100
   Acetoacetyl-ACP + H+ + NADPH <=> (3R)-3-Hydroxyacyl-[acyl-carrier protein] + NADP+  (cytosol)
   Genes: HMPREF9585_RS09420 or HMPREF9585_RS08820 or HMPREF9585_RS03670

88. 3-hydroxyacyl-[acyl-carrier-protein] dehydratase (n-C4:0), EC 4.2.1.59
   (3R)-3-Hydroxyacyl-[acyl-carrier protein] => But-2-enoyl-[acyl-carrier protein] + H2O  (cytosol)

89. enoyl-[acyl-carrier-protein] reductase (NADH) (n-C4:0), EC 1.3.1.9
   But-2-enoyl-[acyl-carrier protein] + H+ + NADH => Butyryl-ACP (n-C4:0ACP) + NAD+  (cytosol)
   Genes: HMPREF9585_RS08815

90. 3-oxoacyl-[acyl-carrier-protein] synthase (n-C6:0), EC 2.3.1.41
   Butyryl-ACP (n-C4:0ACP) + H+ + Malonyl-[acyl-carrier protein] => 3-Oxohexanoyl-[acyl-carrier protein] + acyl carrier protein + CO2  (cytosol)
   Genes: HMPREF9585_RS01955 and HMPREF9585_RS01965

91. 3-oxoacyl-[acyl-carrier-protein] reductase (n-C6:0), EC 1.1.1.100
   3-Oxohexanoyl-[acyl-carrier protein] + H+ + NADPH <=> (R)-3-Hydroxyhexanoyl-[acyl-carrier protein] + NADP+  (cytosol)
   Genes: HMPREF9585_RS09420 or HMPREF9585_RS08820 or HMPREF9585_RS03670

92. 3-hydroxyacyl-[acyl-carrier-protein] dehydratase (n-C6:0), EC 4.2.1.59
   (R)-3-Hydroxyhexanoyl-[acyl-carrier protein] => H2O + trans-Hex-2-enoyl-[acyl-carrier protein]  (cytosol)

93. enoyl-[acyl-carrier-protein] reductase (NADH) (n-C6:0), EC 1.3.1.9
   H+ + NADH + trans-Hex-2-enoyl-[acyl-carrier protein] => Hexanoyl-ACP (n-C6:0ACP) + NAD+  (cytosol)
   Genes: HMPREF9585_RS08815

94. 3-oxoacyl-[acyl-carrier-protein] synthase (n-C8:0), EC 2.3.1.41
   H+ + Hexanoyl-ACP (n-C6:0ACP) + Malonyl-[acyl-carrier protein] => 3-Oxooctanoyl-[acyl-carrier protein] + acyl carrier protein + CO2  (cytosol)
   Genes: HMPREF9585_RS01955 and HMPREF9585_RS01965

95. 3-oxoacyl-[acyl-carrier-protein] reductase (n-C8:0), EC 1.1.1.100
   3-Oxooctanoyl-[acyl-carrier protein] + H+ + NADPH <=> (R)-3-Hydroxyoctanoyl-[acyl-carrier protein] + NADP+  (cytosol)
   Genes: HMPREF9585_RS03670 or HMPREF9585_RS09420 or HMPREF9585_RS08820

96. 3-hydroxyacyl-[acyl-carrier-protein] dehydratase (n-C8:0), EC 4.2.1.59
   (R)-3-Hydroxyoctanoyl-[acyl-carrier protein] => H2O + trans-Oct-2-enoyl-[acyl-carrier protein]  (cytosol)

97. enoyl-[acyl-carrier-protein] reductase (NADH) (n-C8:0), EC 1.3.1.9
   H+ + NADH + trans-Oct-2-enoyl-[acyl-carrier protein] => NAD+ + Octanoyl-ACP (n-C8:0ACP)  (cytosol)
   Genes: HMPREF9585_RS08815

98. 3-oxoacyl-[acyl-carrier-protein] synthase (n-C10:0), EC 2.3.1.41
   H+ + Malonyl-[acyl-carrier protein] + Octanoyl-ACP (n-C8:0ACP) => 3-Oxodecanoyl-[acyl-carrier protein] + acyl carrier protein + CO2  (cytosol)
   Genes: HMPREF9585_RS01955 and HMPREF9585_RS01965

99. 3-oxoacyl-[acyl-carrier-protein] reductase (n-C10:0), EC 1.1.1.100
   3-Oxodecanoyl-[acyl-carrier protein] + H+ + NADPH <=> (R)-3-Hydroxydecanoyl-[acyl-carrier protein] + NADP+  (cytosol)
   Genes: HMPREF9585_RS09420 or HMPREF9585_RS08820 or HMPREF9585_RS03670

100. 3-hydroxyacyl-[acyl-carrier-protein] dehydratase (n-C10:0), EC 4.2.1.59
   (R)-3-Hydroxydecanoyl-[acyl-carrier protein] => H2O + trans-Dec-2-enoyl-[acyl-carrier protein]  (cytosol)

101. enoyl-[acyl-carrier-protein] reductase (NADH) (n-C10:0), EC 1.3.1.9
   H+ + NADH + trans-Dec-2-enoyl-[acyl-carrier protein] => Decanoyl-ACP (n-C10:0ACP) + NAD+  (cytosol)
   Genes: HMPREF9585_RS08815

102. 3-oxoacyl-[acyl-carrier-protein] synthase (n-C12:0), EC 2.3.1.41
   Decanoyl-ACP (n-C10:0ACP) + H+ + Malonyl-[acyl-carrier protein] => 3-Oxododecanoyl-[acyl-carrier protein] + acyl carrier protein + CO2  (cytosol)
   Genes: HMPREF9585_RS01965 and HMPREF9585_RS01955

103. 3-oxoacyl-[acyl-carrier-protein] reductase (n-C12:0), EC 1.1.1.100
   3-Oxododecanoyl-[acyl-carrier protein] + H+ + NADPH <=> (R)-3-Hydroxydodecanoyl-[acyl-carrier protein] + NADP+  (cytosol)
   Genes: HMPREF9585_RS08820 or HMPREF9585_RS09420 or HMPREF9585_RS03670

104. 3-hydroxyacyl-[acyl-carrier-protein] dehydratase (n-C12:0), EC 4.2.1.59
   (R)-3-Hydroxydodecanoyl-[acyl-carrier protein] => H2O + trans-Dodec-2-enoyl-[acyl-carrier protein]  (cytosol)

105. enoyl-[acyl-carrier-protein] reductase (NADH) (n-C12:0), EC 1.3.1.9
   H+ + NADH + trans-Dodec-2-enoyl-[acyl-carrier protein] => Dodecanoyl-ACP (n-C12:0ACP) + NAD+  (cytosol)
   Genes: HMPREF9585_RS08815

106. 3-oxoacyl-[acyl-carrier-protein] synthase (n-C14:0), EC 2.3.1.41
   Dodecanoyl-ACP (n-C12:0ACP) + H+ + Malonyl-[acyl-carrier protein] => 3-Oxotetradecanoyl-[acyl-carrier protein] + acyl carrier protein + CO2  (cytosol)
   Genes: HMPREF9585_RS01955 and HMPREF9585_RS01965

107. 3-oxoacyl-[acyl-carrier-protein] reductase (n-C14:0), EC 1.1.1.100
   3-Oxotetradecanoyl-[acyl-carrier protein] + H+ + NADPH <=> (R)-3-Hydroxytetradecanoyl-[acyl-carrier protein] + NADP+  (cytosol)
   Genes: HMPREF9585_RS08820 or HMPREF9585_RS09420 or HMPREF9585_RS03670

108. 3-hydroxyacyl-[acyl-carrier-protein] dehydratase (n-C14:0), EC 4.2.1.59
   (R)-3-Hydroxytetradecanoyl-[acyl-carrier protein] => H2O + trans-Tetradec-2-enoyl-[acyl-carrier protein]  (cytosol)

109. enoyl-[acyl-carrier-protein] reductase (NADH) (n-C14:0), EC 1.3.1.9
   H+ + NADH + trans-Tetradec-2-enoyl-[acyl-carrier protein] => Myristoyl-ACP (n-C14:0ACP) + NAD+  (cytosol)
   Genes: HMPREF9585_RS08815

110. 3-oxoacyl-[acyl-carrier-protein] synthase (n-C16:0), EC 2.3.1.41
   H+ + Malonyl-[acyl-carrier protein] + Myristoyl-ACP (n-C14:0ACP) => 3-Oxohexadecanoyl-[acyl-carrier protein] + acyl carrier protein + CO2  (cytosol)
   Genes: HMPREF9585_RS01965 and HMPREF9585_RS01955

111. 3-oxoacyl-[acyl-carrier-protein] reductase (n-C16:0), EC 1.1.1.100
   3-Oxohexadecanoyl-[acyl-carrier protein] + H+ + NADPH <=> R-3-hydroxypalmitoyl-[acyl-carrier protein] + NADP+  (cytosol)
   Genes: HMPREF9585_RS08820 or HMPREF9585_RS09420 or HMPREF9585_RS03670

112. 3-hydroxyacyl-[acyl-carrier-protein] dehydratase (n-C16:0), EC 4.2.1.59
   R-3-hydroxypalmitoyl-[acyl-carrier protein] => H2O + trans-Hexadec-2-enoyl-[acyl-carrier protein]  (cytosol)

113. enoyl-[acyl-carrier-protein] reductase (NADH) (n-C16:0), EC 1.3.1.9
   H+ + NADH + trans-Hexadec-2-enoyl-[acyl-carrier protein] => NAD+ + Palmitoyl-ACP (n-C16:0ACP)  (cytosol)
   Genes: HMPREF9585_RS08815

114. 3-oxoacyl-[acyl-carrier-protein] synthase (n-C18:0), EC 2.3.1.41
   H+ + Malonyl-[acyl-carrier protein] + Palmitoyl-ACP (n-C16:0ACP) => 3-Oxooctadecanoyl-[acyl-carrier protein] + acyl carrier protein + CO2  (cytosol)
   Genes: HMPREF9585_RS01965 and HMPREF9585_RS01955

115. 3-oxoacyl-[acyl-carrier-protein] reductase (n-C18:0), EC 1.1.1.100
   3-Oxooctadecanoyl-[acyl-carrier protein] + H+ + NADPH <=> (R)-3-Hydroxyoctadecanoyl-[acyl-carrier protein] + NADP+  (cytosol)
   Genes: HMPREF9585_RS03670 or HMPREF9585_RS09420 or HMPREF9585_RS08820

116. 3-hydroxyacyl-[acyl-carrier-protein] dehydratase (n-C18:0), EC 4.2.1.59
   (R)-3-Hydroxyoctadecanoyl-[acyl-carrier protein] => H2O + trans-octadec-2-enoyl-[acyl-carrier protein]  (cytosol)

117. enoyl-[acyl-carrier-protein] reductase (NADH) (n-C18:0), EC 1.3.1.9
   H+ + NADH + trans-octadec-2-enoyl-[acyl-carrier protein] => NAD+ + Octadecanoyl-ACP (n-C18:0ACP)  (cytosol)
   Genes: HMPREF9585_RS08815

Genes: HMPREF9585_RS09420, HMPREF9585_RS08820, HMPREF9585_RS03670, HMPREF9585_RS01955, HMPREF9585_RS01965, HMPREF9585_RS08815, WP_002515985.1, HMPREF9585_RS03250, HMPREF9585_RS10670, HMPREF9585_RS09155

Subsystem: Fatty acid synthesis